Pseudomonas_E_iridis_S37_bc32_testmultiplegenomes (TheMEMOLab/SalmonMicrobialGenomeAtlas_SMGA): Glycerophospholipid metabolism
Organism: an organism or community that the file does not name
6 reactions and 6 genes.
The model file names no subsystems; reactions are grouped by the subsystem or pathway that their identifiers have in BiGG, VMH, KEGG or MetaCyc, so a group may be only a fragment of its pathway.

1. sn Glycero 3 phosphocholine glycerophosphohydrolase (R_rxn00758), EC 3.1.4.2, 3.1.4.46
   H2O + Sn-Glycero-3-phosphocholine → H+ + Glycerol 3-phosphate + Choline  (cytosol)
   Genes: Pseudomonas_E_iridis_S37_bc32__testmultiplegenomes.RAST.CDS.1104

2. sn Glycerol 3 phosphate NAD plus 2 oxidoreductase (R_rxn00611), EC 1.1.1.8, 1.1.1.94
   NAD+ + Glycerol 3-phosphate ⇌ H+ + NADH + Dihydroxyacetone phosphate  (cytosol)
   Genes: Pseudomonas_E_iridis_S37_bc32__testmultiplegenomes.RAST.CDS.761

3. sn Glycerol 3 phosphate NADP plus 2 oxidoreductase (R_rxn00612), EC 1.1.1.94
   NADP+ + Glycerol 3-phosphate ⇌ H+ + NADPH + Dihydroxyacetone phosphate  (cytosol)
   Genes: Pseudomonas_E_iridis_S37_bc32__testmultiplegenomes.RAST.CDS.761

4. sn Glycerol 3 phosphate acceptor 2 oxidoreductase (R_rxn00616), EC 1.1.5.3, 1.1.99.5
   H+ + FAD + Glycerol 3-phosphate ⇌ FADH2 + Dihydroxyacetone phosphate  (cytosol)
   Genes: Pseudomonas_E_iridis_S37_bc32__testmultiplegenomes.RAST.CDS.4192 or Pseudomonas_E_iridis_S37_bc32__testmultiplegenomes.RAST.CDS.408

5. sn Glycero 3 phosphoethanolamine glycerophosphohydrolase (R_rxn01073), EC 3.1.4.2, 3.1.4.46
   H2O + Sn-Glycero-3-phosphoethanolamine → H+ + Ethanolamine + Glycerol 3-phosphate  (cytosol)
   Genes: Pseudomonas_E_iridis_S37_bc32__testmultiplegenomes.RAST.CDS.1104

6. ethanolamine ammonia lyase acetaldehyde forming (R_rxn00539), EC 4.3.1.7
   Ethanolamine → Ammonium + Acetaldehyde  (cytosol)
   Genes: Pseudomonas_E_iridis_S37_bc32__testmultiplegenomes.RAST.CDS.5736 or Pseudomonas_E_iridis_S37_bc32__testmultiplegenomes.RAST.CDS.5737